Ubiquinone and other terpenoid-quinone biosynthesis in Rickettsia typhi str. Wilmington
Subsystem of KBase model GCF_000008045.1, a genome-scale metabolic model of Rickettsia typhi str. Wilmington. It holds 15 reactions and 7 genes.
The model file names no subsystems; reactions are grouped by the subsystem or pathway that their identifiers have in BiGG, VMH, KEGG or MetaCyc, so a group may be only a fragment of its pathway.

1. solanesyl-diphosphate:4-hydroxybenzoate nonaprenyltransferase, EC 2.5.1.39
   4-Hydroxybenzoate + Solanesyl diphosphate <=> PPi + H+ + Nonaprenyl-4-hydroxybenzoate  (cytosol)
   Genes: RT_RS03360
   KEGG R07273

2. L-Tyrosine:2-oxoglutarate aminotransferase, EC 2.6.1.1, 2.6.1.5, 2.6.1.57
   2-Oxoglutarate + L-Tyrosine <=> L-Glutamate + p-hydroxyphenylpyruvate  (cytosol)
   Genes: RT_RS00230
   KEGG R00734

3. all-trans-octaprenyl-diphosphate:4-hydroxybenzoate 3-octaprenyltransferase, EC 2.5.1.-, 2.5.1.39
   4-Hydroxybenzoate + Farnesylfarnesylgeraniol => PPi + H+ + 3-Octaprenyl-4-hydroxybenzoate  (cytosol)
   Genes: RT_RS03360
   KEGG R05615

4. 3-octaprenyl-4-hydroxybenzoate carboxy-lyase, EC 4.1.1.-
   H+ + 3-Octaprenyl-4-hydroxybenzoate => CO2 + 2-Octaprenylphenol  (cytosol)
   Genes: RT_RS03980 or RT_RS02630
   KEGG R04986

5. rxn03394, EC 1.14.13.-
   NADPH + O2 + H+ + 2-Octaprenylphenol => H2O + NADP + 2-Octaprenyl-6-hydroxyphenol  (cytosol)
   Genes: RT_RS03325
   KEGG R04987

6. S-adenosyl-L-methionine:3-(all-trans-octaprenyl)benzene-1,2-diol 2-O-methyltransferase, EC 2.1.1.222
   S-Adenosyl-L-methionine + 2-Octaprenyl-6-hydroxyphenol <=> S-Adenosyl-homocysteine + H+ + 2-Octaprenyl-6-methoxyphenol  (cytosol)
   Genes: RT_RS03025
   KEGG R04988

7. 3-demethylubiquinone-9 3-o-methyltransferase, EC 2.1.1.64
   S-Adenosyl-L-methionine + 2-Octaprenyl-3-methyl-5-hydroxy-6-methoxy-1,4-benzoquinone <=> S-Adenosyl-homocysteine + H+ + Ubiquinone-8  (cytosol)
   Genes: RT_RS03025
   KEGG R05614

8. rxn03397_c0, EC 2.1.1.201
   S-Adenosyl-L-methionine + 2-Octaprenyl-6-methoxy-1,4-benzoquinone => S-Adenosyl-homocysteine + H+ + 2-Octaprenyl-3-methyl-6-methoxy-1,4-benzoquinone  (cytosol)
   KEGG R04990

9. 2-Octaprenyl-3-methyl-6-methoxy-1,4-benzoquinone ,NADPH2:oxygen oxidoreductase, EC 1.14.13.-
   NADPH + O2 + H+ + 2-Octaprenyl-3-methyl-6-methoxy-1,4-benzoquinone => H2O + NADP + 2-Octaprenyl-3-methyl-5-hydroxy-6-methoxy-1,4-benzoquinone  (cytosol)
   Genes: RT_RS00900
   KEGG R06146

10. (1R,6R)-6-hydroxy-2-succinylcyclohexa-2,4-diene-1-carboxylate hydrolyase (2-succinylbenzoate-forming), EC 4.2.1.113
   SHCHC => H2O + Succinylbenzoate  (cytosol)
   KEGG R04031

11. O-Succinylbenzoate:CoA ligase (AMP-forming), EC 6.2.1.26
   ATP + CoA + Succinylbenzoate => PPi + AMP + H+ + Succinylbenzoyl-CoA  (cytosol)
   KEGG R04030

12. O-Succinylbenzoyl-CoA 1,4-dihydroxy-2-naphthoate-lyase, EC 4.1.3.36
   Succinylbenzoyl-CoA => CoA + 1-4-Dihydroxy-2-naphthoate  (cytosol)
   KEGG R04150

13. trans-cinnamate,NADPH:oxygen oxidoreductase (4-hydroxylating), EC 1.14.13.11
   H2O + NADP + 4-Coumarate => NADPH + O2 + H+ + (E)-Cinnamate  (cytosol)
   KEGG R02253

14. chorismate pyruvate-lyase (4-hydroxybenzoate-forming), EC 4.1.3.40
   Pyruvate + 4-Hydroxybenzoate => Chorismate  (cytosol)
   KEGG R01302

15. Chorismate hydroxymutase, EC 5.4.4.2, 5.4.99.6
   Chorismate => Isochorismate  (cytosol)
   KEGG R01717

Genes: RT_RS03025, RT_RS03360, RT_RS00230, RT_RS00900, RT_RS03980, RT_RS02630, RT_RS03325